One subsystem of TBhypo3463_SEED_model (joshamilton/Hamilton_acI_2017), a genome-scale metabolic model of an organism or community that the file does not name: 4 reactions and 7 genes.
The model file names no subsystems; reactions are grouped by the subsystem or pathway that their identifiers have in BiGG, VMH, KEGG or MetaCyc, so a group may be only a fragment of its pathway.

1. ATP:glycerone phosphotransferase, EC 2.7.1.29
   ATP + Glycerone ⇌ ADP + Glycerone-phosphate  (cytosol_0)
   Genes: TBhypo3463_CDS_2034

2. Glycerol:NAD+ oxidoreductase, EC 1.1.1.1
   NAD + Glycerol ⇌ H+ + NADH + D-Glyceraldehyde  (cytosol_0)
   Genes: TBhypo3463_CDS_1599 or TBhypo3463_CDS_1598

3. D-Glyceraldehyde:NAD+ oxidoreductase, EC 1.2.1.3
   H2O + NAD + D-Glyceraldehyde → 2 H+ + NADH + Glycerate  (cytosol_0)
   Genes: TBhypo3463_CDS_1890 or TBhypo3463_CDS_1918 or TBhypo3463_CDS_1889

4. ATP:glycerol 3-phosphotransferase, EC 2.7.1.30
   ATP + Glycerol ⇌ Glycerol-3-phosphate + ADP  (cytosol_0)
   Genes: TBhypo3463_CDS_846

Subsystem: Glycerolipid metabolism